AGORA2 Salmonella enterica subsp enterica serovar Enteritidis str CDC 2010K 0895: Nitrogen metabolism
Organism: Salmonella enterica subsp enterica serovar Enteritidis str CDC 2010K 0895
3 reactions and 2 genes.

1. nitric oxide dioxygenase, EC 1.14.12.17
   NADH + 2 Nitric oxide + 2 O2 => H+ + NAD+ + 2 Nitrate  (cytosol)
   Genes: 885384.3.3835_88.peg

2. nitric oxide dioxygenase, EC 1.14.12.17
   NADPH + 2 Nitric oxide + 2 O2 => H+ + NADP+ + 2 Nitrate  (cytosol)
   Genes: 885384.3.3835_88.peg

3. Ureidoglycolate hydrolase, EC 3.5.3.19
   H2O + 2 H+ + (-)-Ureidoglycolate => CO2 + glyoxylate + 2 Ammonium  (cytosol)
   Genes: SEEE0895_RS31025